A KEGG organism pathway
Organism: Clostridium sp. MD294 (Prokaryotes > Bacteria > Clostridia > Clostridium)
Projected from a reference pathway through KEGG orthologs, so not all of it need apply to this organism.
Only part of this genome's gene assignments is listed here.

Reaction sequence 1:
1. Cob(II)yrinate a,c diamide => Adenosyl cobyrinate a,c diamide. 2 ATP + 2 Cob(II)yrinate a,c diamide + [Reduced NADPH---hemoprotein reductase] <=> 2 Triphosphate + 2 Adenosyl cobyrinate a,c diamide + [Oxidized NADPH---hemoprotein reductase] (R12184, EC 2.5.1.17). Catalysed by cob(I)alamin adenosyltransferase: C820_000086, cobO_2 (C820_002858).
2. Adenosyl cobyrinate a,c diamide => Adenosyl cobyrinate hexaamide. Adenosyl cobyrinate a,c diamide + 4 L-Glutamine + 4 ATP + 4 H2O <=> Adenosyl cobyrinate hexaamide + 4 L-Glutamate + 4 Orthophosphate + 4 ADP (R05225, EC 6.3.5.10). Catalysed by adenosylcobyric acid synthase: cobQ (C820_002213).
3. Adenosyl cobyrinate hexaamide => Adenosyl cobinamide. ATP + Adenosyl cobyrinate hexaamide + (R)-1-Aminopropan-2-ol <=> ADP + Orthophosphate + Adenosyl cobinamide (R07302, EC 6.3.1.10). Catalysed by adenosylcobinamide-phosphate synthase: cobD_3 (C820_002215).
4. Adenosyl cobinamide => Adenosyl cobinamide phosphate. Adenosyl cobinamide + ATP <=> Adenosyl cobinamide phosphate + ADP (R05221, EC 2.7.1.156). Catalysed by adenosylcobinamide kinase / adenosylcobinamide-phosphate guanylyltransferase: cobU (C820_001980). Alternatively: Adenosyl cobinamide + GTP <=> Adenosyl cobinamide phosphate + GDP (R06558, EC 2.7.1.156). Catalysed by adenosylcobinamide kinase / adenosylcobinamide-phosphate guanylyltransferase: cobU.
* Alternative to steps 3-4: Adenosyl cobyrinate hexaamide => Adenosyl cobinamide phosphate. Adenosyl cobyrinate hexaamide + D-1-Aminopropan-2-ol O-phosphate + ATP <=> Adenosyl cobinamide phosphate + ADP + Orthophosphate (R06529, EC 6.3.1.10). Catalysed by adenosylcobinamide-phosphate synthase: cobD_3.
5. Adenosyl cobinamide phosphate => Adenosine-GDP-cobinamide. Adenosyl cobinamide phosphate + GTP <=> Adenosine-GDP-cobinamide + Diphosphate (R05222, EC 2.7.7.62). Catalysed by adenosylcobinamide kinase / adenosylcobinamide-phosphate guanylyltransferase: cobU.
6. New starting compound: Dimethylbenzimidazole => N1-(5-Phospho-alpha-D-ribosyl)-5,6-dimethylbenzimidazole. Nicotinate D-ribonucleotide + Dimethylbenzimidazole <=> Nicotinate + N1-(5-Phospho-alpha-D-ribosyl)-5,6-dimethylbenzimidazole + H+ (R04148, EC 2.4.2.21). Catalysed by nicotinate-nucleotide--dimethylbenzimidazole phosphoribosyltransferase: cobT (C820_001979).
7. N1-(5-Phospho-alpha-D-ribosyl)-5,6-dimethylbenzimidazole => alpha-Ribazole. N1-(5-Phospho-alpha-D-ribosyl)-5,6-dimethylbenzimidazole + H2O <=> alpha-Ribazole + Orthophosphate (R04594, EC 3.1.3.73). Catalysed by alpha-ribazole phosphatase: cobC (C820_001982).
8. Adenosine-GDP-cobinamide + alpha-Ribazole => Cobamide coenzyme. Cobamide coenzyme + GMP <=> Adenosine-GDP-cobinamide + alpha-Ribazole (R05223, EC 2.7.8.26). Catalysed by adenosylcobinamide-GDP ribazoletransferase: cobS (C820_001981).

Reaction sequence 2:
1. Pantothenate => D-4'-Phosphopantothenate. ATP + Pantothenate <=> ADP + D-4'-Phosphopantothenate (R03018, EC 2.7.1.33). Catalysed by type III pantothenate kinase: coaX_1 (C820_000485), coaX_2 (C820_000486).
2. D-4'-Phosphopantothenate => (R)-4'-Phosphopantothenoyl-L-cysteine. CTP + D-4'-Phosphopantothenate + L-Cysteine <=> CMP + Diphosphate + (R)-4'-Phosphopantothenoyl-L-cysteine (R04231, EC 6.3.2.5). Catalysed by phosphopantothenoylcysteine decarboxylase / phosphopantothenate---cysteine ligase: undec1A (C820_001901).
3. (R)-4'-Phosphopantothenoyl-L-cysteine => Pantetheine 4'-phosphate. (R)-4'-Phosphopantothenoyl-L-cysteine <=> Pantetheine 4'-phosphate + CO2 (R03269, EC 4.1.1.36). Catalysed by phosphopantothenoylcysteine decarboxylase / phosphopantothenate---cysteine ligase: undec1A.
4. Pantetheine 4'-phosphate => Dephospho-CoA. ATP + Pantetheine 4'-phosphate <=> Diphosphate + Dephospho-CoA (R03035, EC 2.7.7.3). Catalysed by pantetheine-phosphate adenylyltransferase: coaD (C820_000105).
5. Dephospho-CoA => CoA. ATP + Dephospho-CoA <=> ADP + CoA (R00130, EC 2.7.1.24). Catalysed by dephospho-CoA kinase: coaE (C820_001540).

Reaction sequence 3:
1. Tetrahydrofolate => 5,10-Methylenetetrahydrofolate. 5,10-Methylenetetrahydrofolate + Glycine + H2O <=> Tetrahydrofolate + L-Serine (R00945, EC 2.1.2.1). Catalysed by glycine hydroxymethyltransferase: glyA (C820_002259).
2. 5,10-Methylenetetrahydrofolate <=> 5,10-Methenyltetrahydrofolate. 5,10-Methylenetetrahydrofolate + NADP+ <=> 5,10-Methenyltetrahydrofolate + NADPH (R01220, EC 1.5.1.5). Catalysed by methylenetetrahydrofolate dehydrogenase (NADP+) / methenyltetrahydrofolate cyclohydrolase: folD (C820_000459).
3. 5,10-Methenyltetrahydrofolate <=> 10-Formyltetrahydrofolate. 5,10-Methenyltetrahydrofolate + H2O <=> 10-Formyltetrahydrofolate + H+ (R01655, EC 3.5.4.9). Catalysed by methylenetetrahydrofolate dehydrogenase (NADP+) / methenyltetrahydrofolate cyclohydrolase: folD.
4. 10-Formyltetrahydrofolate => Tetrahydrofolate. Tetrahydrofolate + Formate + ATP <=> ADP + Orthophosphate + 10-Formyltetrahydrofolate (R00943, EC 6.3.4.3). Catalysed by formate--tetrahydrofolate ligase: fhs (C820_000458).

Reaction sequence 4 (genes listed for only part of it):
1. Uroporphyrinogen III => Precorrin 2. 2 S-Adenosyl-L-methionine + Uroporphyrinogen III <=> 2 S-Adenosyl-L-homocysteine + Precorrin 2 (R03194, EC 2.1.1.107). Catalysed by uroporphyrinogen III methyltransferase / synthase: cysG_2 (C820_001290).
2. Precorrin 2 => Sirohydrochlorin. Precorrin 2 + NAD+ <=> Sirohydrochlorin + NADH + H+ (R03947, EC 1.3.1.76). Catalysed by precorrin-2 dehydrogenase: cysG_1 (C820_001288).
3. Sirohydrochlorin => Cobalt-sirohydrochlorin. Sirohydrochlorin + Cobalt ion <=> Cobalt-sirohydrochlorin + 2 H+ (R05807, EC 4.99.1.3). Catalysed by sirohydrochlorin cobaltochelatase: cbiK (C820_002118).
4. Cobalt-sirohydrochlorin => Cobalt-factor III. Cobalt-sirohydrochlorin + S-Adenosyl-L-methionine <=> Cobalt-factor III + S-Adenosyl-L-homocysteine (R05808, EC 2.1.1.151). Catalysed by precorrin-2/cobalt-factor-2 C20-methyltransferase: cobI (C820_002081).
5. Cobalt-factor III => Cobalt-precorrin 4. S-Adenosyl-L-methionine + Cobalt-factor III + Reduced acceptor <=> S-Adenosyl-L-homocysteine + Cobalt-precorrin 4 + Acceptor (R11580, EC 2.1.1.272). Catalysed by precorrin-3B C17-methyltransferase / cobalt-factor III methyltransferase: cbiH (C820_002218).
6. Cobalt-precorrin 4 => Cobalt-precorrin 5A. Cobalt-precorrin 4 + S-Adenosyl-L-methionine <=> Cobalt-precorrin 5A + S-Adenosyl-L-homocysteine (R05810, EC 2.1.1.271). Catalysed by precorrin-4/cobalt-precorrin-4 C11-methyltransferase: cbiF (C820_002220).
7. Cobalt-precorrin 5A => Cobalt-precorrin 5B. Cobalt-precorrin 5A + H2O <=> Cobalt-precorrin 5B + Acetaldehyde (R07772, EC 3.7.1.12). Catalysed by cobalt-precorrin 5A hydrolase: cbiG (C820_002219).
8. Cobalt-precorrin 5B => Cobalt-precorrin 6. Cobalt-precorrin 5B + S-Adenosyl-L-methionine <=> Cobalt-precorrin 6 + S-Adenosyl-L-homocysteine (R07773, EC 2.1.1.195). Catalysed by cobalt-precorrin-5B (C1)-methyltransferase: cbiD (C820_002222).
9. Cobalt-precorrin 6 => Cobalt-dihydro-precorrin 6. Reaction R05812.
10. Cobalt-dihydro-precorrin 6 => Cobalt-precorrin 7. Cobalt-dihydro-precorrin 6 + S-Adenosyl-L-methionine <=> Cobalt-precorrin 7 + S-Adenosyl-L-homocysteine + CO2 (R07774, EC 2.1.1.196). Catalysed by precorrin-6B C5,15-methyltransferase / cobalt-precorrin-6B C5,C15-methyltransferase: C820_002217.
11. Cobalt-precorrin 7 => Cobalt-precorrin 8. Cobalt-precorrin 7 + S-Adenosyl-L-methionine <=> Cobalt-precorrin 8 + S-Adenosyl-L-homocysteine (R07775, EC 2.1.1.289). Catalysed by precorrin-6B C5,15-methyltransferase / cobalt-precorrin-6B C5,C15-methyltransferase: C820_002217.
12. Cobalt-precorrin 8 <=> Cobyrinate (R05814, EC 5.4.99.60). Catalysed by precorrin-8X/cobalt-precorrin-8 methylmutase: cbiC (C820_002212).
13. Cobyrinate => Cob(II)yrinate a,c diamide. Cobyrinate + 2 L-Glutamine + 2 ATP + 2 H2O <=> Cob(II)yrinate a,c diamide + 2 L-Glutamate + 2 ADP + 2 Orthophosphate (R05815, EC 6.3.5.11). Catalysed by cobyrinic acid a,c-diamide synthase: cbiA (C820_002216).

Reaction sequence 5 (genes listed for only part of it):
1. GTP => 2,5-Diamino-6-(5-phospho-D-ribosylamino)pyrimidin-4(3H)-one. GTP + 4 H2O <=> Formate + 2,5-Diamino-6-(5-phospho-D-ribosylamino)pyrimidin-4(3H)-one + 2 Orthophosphate (R00425, EC 3.5.4.25). Catalysed by 3,4-dihydroxy 2-butanone 4-phosphate synthase / GTP cyclohydrolase II: ribBA (C820_000664).
2. 2,5-Diamino-6-(5-phospho-D-ribosylamino)pyrimidin-4(3H)-one => 5-Amino-6-(5'-phosphoribosylamino)uracil. 2,5-Diamino-6-(5-phospho-D-ribosylamino)pyrimidin-4(3H)-one + H2O <=> 5-Amino-6-(5'-phosphoribosylamino)uracil + Ammonia (R03459, EC 3.5.4.26). Catalysed by diaminohydroxyphosphoribosylaminopyrimidine deaminase / 5-amino-6-(5-phosphoribosylamino)uracil reductase: ribD (C820_000662).
3. 5-Amino-6-(5'-phosphoribosylamino)uracil => 5-Amino-6-(5'-phospho-D-ribitylamino)uracil. 5-Amino-6-(5'-phospho-D-ribitylamino)uracil + NADP+ <=> 5-Amino-6-(5'-phosphoribosylamino)uracil + NADPH + H+ (R03458, EC 1.1.1.193). Catalysed by diaminohydroxyphosphoribosylaminopyrimidine deaminase / 5-amino-6-(5-phosphoribosylamino)uracil reductase: ribD.
4. 5-Amino-6-(5'-phospho-D-ribitylamino)uracil => 5-Amino-6-(1-D-ribitylamino)uracil. Reaction R07280.
5. New starting compound: D-Ribulose 5-phosphate => L-3,4-Dihydroxybutan-2-one 4-phosphate. D-Ribulose 5-phosphate <=> L-3,4-Dihydroxybutan-2-one 4-phosphate + Formate (R07281, EC 4.1.99.12). Catalysed by 3,4-dihydroxy 2-butanone 4-phosphate synthase / GTP cyclohydrolase II: ribBA.
6. 5-Amino-6-(1-D-ribitylamino)uracil + L-3,4-Dihydroxybutan-2-one 4-phosphate => 6,7-Dimethyl-8-(D-ribityl)lumazine. 5-Amino-6-(1-D-ribitylamino)uracil + L-3,4-Dihydroxybutan-2-one 4-phosphate <=> 6,7-Dimethyl-8-(D-ribityl)lumazine + 2 H2O + Orthophosphate (R04457, EC 2.5.1.78). Catalysed by 6,7-dimethyl-8-ribityllumazine synthase: ribH (C820_000665).
7. 6,7-Dimethyl-8-(D-ribityl)lumazine => Riboflavin. 2 6,7-Dimethyl-8-(D-ribityl)lumazine <=> Riboflavin + 5-Amino-6-(1-D-ribitylamino)uracil (R00066, EC 2.5.1.9). Catalysed by riboflavin synthase: ribE (C820_000663).
8. Riboflavin => FMN. ATP + Riboflavin <=> ADP + FMN (R00549, EC 2.7.1.26). Catalysed by riboflavin kinase / FMN adenylyltransferase: ribF (C820_001995).
9. FMN => FAD. ATP + FMN <=> Diphosphate + FAD (R00161, EC 2.7.7.2). Catalysed by riboflavin kinase / FMN adenylyltransferase: ribF.

Reaction sequence 6 (genes listed for only part of it):
1. Uroporphyrinogen III => Precorrin 2. Reaction R03194 (cysG_2), as in step 1 of reaction sequence 4.
2. Precorrin 2 => Precorrin 3A. S-Adenosyl-L-methionine + Precorrin 2 <=> S-Adenosyl-L-homocysteine + Precorrin 3A + H+ (R03948, EC 2.1.1.130). Catalysed by precorrin-2/cobalt-factor-2 C20-methyltransferase: cobI.
3. Precorrin 3A => Precorrin 3B. Reaction R05217.
4. Precorrin 3B => Precorrin 4. S-Adenosyl-L-methionine + Precorrin 3B <=> S-Adenosyl-L-homocysteine + Precorrin 4 (R05180, EC 2.1.1.131). Catalysed by precorrin-3B C17-methyltransferase / cobalt-factor III methyltransferase: cbiH.
5. Precorrin 4 => Precorrin 5. S-Adenosyl-L-methionine + Precorrin 4 <=> S-Adenosyl-L-homocysteine + Precorrin 5 (R05181, EC 2.1.1.133). Catalysed by precorrin-4/cobalt-precorrin-4 C11-methyltransferase: cbiF.
6. Precorrin 5 => Precorrin 6X. Reaction R05219.
7. Precorrin 6X => Precorrin 6Y. Reaction R05150.
8. Precorrin 6Y => Precorrin 8X. 2 S-Adenosyl-L-methionine + Precorrin 6Y <=> 2 S-Adenosyl-L-homocysteine + Precorrin 8X + CO2 (R05149, EC 2.1.1.132). Catalysed by precorrin-6B C5,15-methyltransferase / cobalt-precorrin-6B C5,C15-methyltransferase: C820_002217.
9. Precorrin 8X <=> Hydrogenobyrinate (R05177, EC 5.4.99.61). Catalysed by precorrin-8X/cobalt-precorrin-8 methylmutase: cbiC.
10. Hydrogenobyrinate => Hydrogenobyrinate a,c diamide. Hydrogenobyrinate + 2 L-Glutamine + 2 ATP + 2 H2O <=> Hydrogenobyrinate a,c diamide + 2 Orthophosphate + 2 L-Glutamate + 2 ADP (R05224, EC 6.3.5.9). Catalysed by cobyrinic acid a,c-diamide synthase: cbiA.
11. Hydrogenobyrinate a,c diamide => Cob(II)yrinate a,c diamide. Reaction R05227.

Reaction sequence 7:
1. L-Glutamine => Carbamoyl phosphate. 2 ATP + L-Glutamine + HCO3- + H2O <=> 2 ADP + Orthophosphate + L-Glutamate + Carbamoyl phosphate (R00575, EC 6.3.5.5). Catalysed by carbamoyl-phosphate synthase large subunit: carB (C820_002429); carbamoyl-phosphate synthase small subunit: carA_2 (C820_002428).
2. Carbamoyl phosphate => N-Carbamoyl-L-aspartate. Carbamoyl phosphate + L-Aspartate <=> Orthophosphate + N-Carbamoyl-L-aspartate (R01397, EC 2.1.3.2). Catalysed by aspartate carbamoyltransferase catalytic subunit: pyrB_1 (C820_000148), pyrB_2 (C820_002245).
3. N-Carbamoyl-L-aspartate => (S)-Dihydroorotate. (S)-Dihydroorotate + H2O <=> N-Carbamoyl-L-aspartate (R01993, EC 3.5.2.3). Catalysed by dihydroorotase: pyrC_1 (C820_000147), pyrC_2 (C820_002244).
4. (S)-Dihydroorotate => Orotate. (S)-Dihydroorotate + NAD+ <=> Orotate + H+ + NADH (R01869, EC 1.3.1.14). Catalysed by dihydroorotate dehydrogenase electron transfer subunit: pyrK (C820_002124); dihydroorotate dehydrogenase (NAD+) catalytic subunit: pyrD_1 (C820_002120).
5. Orotate + 5-Phospho-alpha-D-ribose 1-diphosphate => Orotidine 5'-phosphate. Orotidine 5'-phosphate + Diphosphate <=> Orotate + 5-Phospho-alpha-D-ribose 1-diphosphate (R01870, EC 2.4.2.10). Catalysed by orotate phosphoribosyltransferase: pyrE (C820_002119).
6. Orotidine 5'-phosphate => UMP. Orotidine 5'-phosphate <=> UMP + CO2 (R00965, EC 4.1.1.23). Catalysed by orotidine-5'-phosphate decarboxylase: pyrF (C820_002125).

Reaction sequence 8 (genes listed for only part of it):
1. Malonyl-[acyl-carrier protein] => Malonyl-[acp] methyl ester. Reaction R09543.
2. Malonyl-[acp] methyl ester => 3-Ketoglutaryl-[acp] methyl ester. Malonyl-[acp] methyl ester + Malonyl-[acyl-carrier protein] <=> 3-Ketoglutaryl-[acp] methyl ester + CO2 + Acyl-carrier protein (R10115, EC 2.3.1.179). Catalysed by 3-oxoacyl-[acyl-carrier-protein] synthase II: fabF (C820_002092).
3. 3-Ketoglutaryl-[acp] methyl ester => 3-Hydroxyglutaryl-[acp] methyl ester. 3-Ketoglutaryl-[acp] methyl ester + NADPH + H+ <=> 3-Hydroxyglutaryl-[acp] methyl ester + NADP+ (R10116, EC 1.1.1.100). Catalysed by 3-oxoacyl-[acyl-carrier protein] reductase: fabG_1 (C820_000196), fabG_2 (C820_002091).
4. 3-Hydroxyglutaryl-[acp] methyl ester => Enoylglutaryl-[acp] methyl ester. 3-Hydroxyglutaryl-[acp] methyl ester <=> Enoylglutaryl-[acp] methyl ester + H2O (R10117, EC 4.2.1.59). Catalysed by 3-hydroxyacyl-[acyl-carrier-protein] dehydratase: fabZ (C820_002094).
5. Enoylglutaryl-[acp] methyl ester => Glutaryl-[acp] methyl ester. Reaction R10118.
6. Glutaryl-[acp] methyl ester => 3-Ketopimeloyl-[acp] methyl ester. Glutaryl-[acp] methyl ester + Malonyl-[acyl-carrier protein] <=> 3-Ketopimeloyl-[acp] methyl ester + CO2 + Acyl-carrier protein (R10119, EC 2.3.1.179). Catalysed by 3-oxoacyl-[acyl-carrier-protein] synthase II: fabF.
7. 3-Ketopimeloyl-[acp] methyl ester => 3-Hydroxypimeloyl-[acp] methyl ester. 3-Ketopimeloyl-[acp] methyl ester + NADPH + H+ <=> 3-Hydroxypimeloyl-[acp] methyl ester + NADP+ (R10120, EC 1.1.1.100). Catalysed by 3-oxoacyl-[acyl-carrier protein] reductase: fabG_1, fabG_2.
8. 3-Hydroxypimeloyl-[acp] methyl ester => Enoylpimeloyl-[acp] methyl ester. 3-Hydroxypimeloyl-[acp] methyl ester <=> Enoylpimeloyl-[acp] methyl ester + H2O (R10121, EC 4.2.1.59). Catalysed by 3-hydroxyacyl-[acyl-carrier-protein] dehydratase: fabZ.
9. Enoylpimeloyl-[acp] methyl ester => Pimeloyl-[acyl-carrier protein] methyl ester. Reaction R10122.
10. Pimeloyl-[acyl-carrier protein] methyl ester => Pimeloyl-[acyl-carrier protein]. Reaction R09725.

Reaction sequence 9 (genes listed for only part of it):
1. L-Glutamate => L-Glutamyl-tRNA(Glu). tRNA(Glu) + L-Glutamate + ATP <=> L-Glutamyl-tRNA(Glu) + Diphosphate + AMP (R05578, EC 6.1.1.17). Catalysed by glutamyl-tRNA synthetase: gltX (C820_000226).
2. L-Glutamyl-tRNA(Glu) => (S)-4-Amino-5-oxopentanoate. Reaction R04109.
3. (S)-4-Amino-5-oxopentanoate => 5-Aminolevulinate. Reaction R02272.
4. 5-Aminolevulinate => Porphobilinogen. 2 5-Aminolevulinate <=> Porphobilinogen + 2 H2O (R00036, EC 4.2.1.24). Catalysed by porphobilinogen synthase: hemB (C820_001291).
5. Porphobilinogen => Hydroxymethylbilane. 4 Porphobilinogen + H2O <=> Hydroxymethylbilane + 4 Ammonia (R00084, EC 2.5.1.61). Catalysed by hydroxymethylbilane synthase: hemC (C820_001289).
6. Hydroxymethylbilane => Uroporphyrinogen III. Hydroxymethylbilane <=> Uroporphyrinogen III + H2O (R03165, EC 4.2.1.75). Catalysed by uroporphyrinogen III methyltransferase / synthase: cysG_2.
7. Uroporphyrinogen III => Coproporphyrinogen III. Reaction R03197.
8. Coproporphyrinogen III => Protoporphyrinogen IX. Reaction R03220 or R06895.
9. Protoporphyrinogen IX => Protoporphyrin. Protoporphyrinogen IX + 3 Quinone <=> Protoporphyrin + 3 Hydroquinone (R09489, EC 1.3.5.3). Catalysed by menaquinone-dependent protoporphyrinogen oxidase: C820_001123.
10. Protoporphyrin => Heme. Reaction R00310.

Reaction sequence 10 (genes listed for only part of it):
1. IMP => N6-(1,2-Dicarboxyethyl)-AMP. GTP + IMP + L-Aspartate <=> GDP + Orthophosphate + N6-(1,2-Dicarboxyethyl)-AMP (R01135, EC 6.3.4.4). Catalysed by adenylosuccinate synthase: purA (C820_002427).
2. N6-(1,2-Dicarboxyethyl)-AMP => AMP. N6-(1,2-Dicarboxyethyl)-AMP <=> Fumarate + AMP (R01083, EC 4.3.2.2). Catalysed by adenylosuccinate lyase: purB (C820_001986).
3. AMP => ADP. ATP + AMP <=> 2 ADP (R00127, EC 2.7.4.3). Catalysed by adenylate kinase: adk (C820_001715).
4. ADP => ATP. Reaction R00331.

Reaction sequence 11 (genes listed for only part of it):
1. UMP <=> UDP. ATP + UMP <=> ADP + UDP (R00158, EC 2.7.4.22). Catalysed by uridylate kinase: pyrH (C820_002376).
2. UDP <=> UTP. Reaction R00156.
3. UTP => CTP. ATP + UTP + Ammonia <=> ADP + Orthophosphate + CTP (R00571, EC 6.3.4.2). Catalysed by CTP synthase: pyrG (C820_000737). Alternatively: ATP + UTP + L-Glutamine + H2O <=> ADP + Orthophosphate + CTP + L-Glutamate (R00573, EC 6.3.4.2). Catalysed by CTP synthase: pyrG.
4. CTP <=> CDP. Reaction R00570.

Further reactions:
* Adenylyl-[sulfur-carrier protein] => Thiocarboxy-[sulfur-carrier protein]. [Enzyme]-S-sulfanylcysteine + Adenylyl-[sulfur-carrier protein] + Reduced acceptor <=> AMP + Thiocarboxy-[sulfur-carrier protein] + [Enzyme]-cysteine + Acceptor (R07461, EC 2.8.1.4). Catalysed by tRNA uracil 4-sulfurtransferase: thiI (C820_000885).
* 4-Amino-2-methyl-5-(phosphooxymethyl)pyrimidine => 4-Amino-5-hydroxymethyl-2-methylpyrimidine diphosphate. ATP + 4-Amino-2-methyl-5-(phosphooxymethyl)pyrimidine <=> ADP + 4-Amino-5-hydroxymethyl-2-methylpyrimidine diphosphate (R04509, EC 2.7.4.7). Catalysed by hydroxymethylpyrimidine/phosphomethylpyrimidine kinase: thiD (C820_000207).
* 4-Amino-5-hydroxymethyl-2-methylpyrimidine diphosphate + 2-(2-Carboxy-4-methylthiazol-5-yl)ethyl phosphate => Thiamin monophosphate. 4-Amino-5-hydroxymethyl-2-methylpyrimidine diphosphate + 2-(2-Carboxy-4-methylthiazol-5-yl)ethyl phosphate <=> Thiamin monophosphate + Diphosphate + CO2 (R10712, EC 2.5.1.3). Catalysed by thiamine-phosphate pyrophosphorylase: thiE (C820_000229).
* Nicotinate D-ribonucleotide => Deamino-NAD+. ATP + Nicotinate D-ribonucleotide <=> Diphosphate + Deamino-NAD+ (R03005, EC 2.7.7.18). Catalysed by nicotinate-nucleotide adenylyltransferase: nadD_1 (C820_000421).
* Deamino-NAD+ => NAD+. ATP + Deamino-NAD+ + L-Glutamine + H2O <=> AMP + Diphosphate + NAD+ + L-Glutamate (R00257, EC 6.3.5.1). Catalysed by NAD+ synthase (glutamine-hydrolysing): nadE (C820_001286).
* Dihydropteroate => Dihydrofolate. ATP + Dihydropteroate + L-Glutamate <=> ADP + Orthophosphate + Dihydrofolate (R02237, EC 6.3.2.12, 6.3.2.17). Catalysed by dihydrofolate synthase / folylpolyglutamate synthase: fpgS (C820_002170).
* Dihydrofolate <=> Tetrahydrofolate. Tetrahydrofolate + NAD+ <=> Dihydrofolate + NADH + H+ (R00936, EC 1.5.1.3). Catalysed by dihydrofolate reductase: dfrA (C820_001058).
* Dihydrofolate <=> Tetrahydrofolate. Tetrahydrofolate + NADP+ <=> Dihydrofolate + NADPH + H+ (R00939, EC 1.5.1.3). Catalysed by dihydrofolate reductase: dfrA.
* 2-Oxo-3-hydroxy-4-phosphobutanoate <=> O-Phospho-4-hydroxy-L-threonine. O-Phospho-4-hydroxy-L-threonine + 2-Oxoglutarate <=> 2-Oxo-3-hydroxy-4-phosphobutanoate + L-Glutamate (R05085, EC 2.6.1.52). Catalysed by phosphoserine aminotransferase: serC (C820_000965).
* 3-Methyl-2-oxobutanoic acid => 2-Dehydropantoate. 5,10-Methylenetetrahydrofolate + 3-Methyl-2-oxobutanoic acid + H2O <=> Tetrahydrofolate + 2-Dehydropantoate (R01226, EC 2.1.2.11). Catalysed by 3-methyl-2-oxobutanoate hydroxymethyltransferase: panB (C820_001624).
* Thiamine => Thiamin diphosphate. ATP + Thiamine <=> AMP + Thiamin diphosphate (R00619, EC 2.7.6.2). Catalysed by thiamine pyrophosphokinase: thiN (C820_000112).
* (2R)-O-Phospho-3-sulfolactate => (2R)-3-Sulfolactate. (2R)-O-Phospho-3-sulfolactate + H2O <=> (2R)-3-Sulfolactate + Orthophosphate (R05789, EC 3.1.3.71). Catalysed by 2-phosphosulfolactate phosphatase: comB (C820_000254).
* (R)-Pantoate + beta-Alanine => Pantothenate. ATP + (R)-Pantoate + beta-Alanine <=> AMP + Diphosphate + Pantothenate (R02473, EC 6.3.2.1). Catalysed by pantoate--beta-alanine ligase: panC (C820_001623).
* 4-Methyl-5-(2-phosphooxyethyl)thiazole + 4-Amino-5-hydroxymethyl-2-methylpyrimidine diphosphate => Thiamin monophosphate. 4-Amino-5-hydroxymethyl-2-methylpyrimidine diphosphate + 4-Methyl-5-(2-phosphooxyethyl)thiazole <=> Diphosphate + Thiamin monophosphate (R03223, EC 2.5.1.3). Catalysed by thiamine-phosphate pyrophosphorylase: thiE.
* NAD+ => NADP+. ATP + NAD+ <=> ADP + NADP+ (R00104, EC 2.7.1.23). Catalysed by NAD+ kinase: nadK (C820_001671).
* 6-Hydroxymethyl-7,8-dihydropterin diphosphate => N-[(7,8-Dihydropterin-6-yl)methyl]-4-(beta-D-ribofuranosyl)aniline 5'-phosphate. 6-Hydroxymethyl-7,8-dihydropterin diphosphate + 4-(beta-D-Ribofuranosyl)aniline 5'-phosphate <=> N-[(7,8-Dihydropterin-6-yl)methyl]-4-(beta-D-ribofuranosyl)aniline 5'-phosphate + Diphosphate (R10339, EC 2.5.1.105). Catalysed by 7,8-dihydropterin-6-yl-methyl-4-(beta-D-ribofuranosyl)aminobenzene 5'-phosphate synthase: C820_000722.
* Dihydrofolate <=> Folate. Dihydrofolate + NAD+ <=> Folate + NADH + H+ (R02235, EC 1.5.1.3). Catalysed by dihydrofolate reductase: dfrA.
* Folate => Tetrahydrofolate. Tetrahydrofolate + 2 NAD+ <=> Folate + 2 NADH + 2 H+ (R00937, EC 1.5.1.3). Catalysed by dihydrofolate reductase: dfrA.
* Tetrahydrofolate <=> THF-L-glutamate. ATP + Tetrahydrofolate + L-Glutamate <=> ADP + Orthophosphate + THF-L-glutamate (R00942, EC 6.3.2.17). Catalysed by dihydrofolate synthase / folylpolyglutamate synthase: fpgS.
* Folate => Tetrahydrofolate. Tetrahydrofolate + 2 NADP+ <=> Folate + 2 NADPH + 2 H+ (R00940, EC 1.5.1.3). Catalysed by dihydrofolate reductase: dfrA.
* Dihydrofolate <=> Folate. Dihydrofolate + NADP+ <=> Folate + NADPH + H+ (R02236, EC 1.5.1.3). Catalysed by dihydrofolate reductase: dfrA.
* Thiamine => 5-(2-Hydroxyethyl)-4-methylthiazole + 4-Amino-5-hydroxymethyl-2-methylpyrimidine. Thiamine + H2O <=> 4-Amino-5-hydroxymethyl-2-methylpyrimidine + 5-(2-Hydroxyethyl)-4-methylthiazole + H+ (R02133, EC 3.5.99.2). Catalysed by thiaminase (transcriptional activator TenA): tenA (C820_000378).
* 4-Amino-5-hydroxymethyl-2-methylpyrimidine => 4-Amino-2-methyl-5-(phosphooxymethyl)pyrimidine. ATP + 4-Amino-5-hydroxymethyl-2-methylpyrimidine <=> ADP + 4-Amino-2-methyl-5-(phosphooxymethyl)pyrimidine (R03471, EC 2.7.1.49). Catalysed by hydroxymethylpyrimidine/phosphomethylpyrimidine kinase: thiD.
* 5-(2-Hydroxyethyl)-4-methylthiazole => 4-Methyl-5-(2-phosphooxyethyl)thiazole. ATP + 5-(2-Hydroxyethyl)-4-methylthiazole <=> ADP + 4-Methyl-5-(2-phosphooxyethyl)thiazole (R04448, EC 2.7.1.50). Catalysed by hydroxyethylthiazole kinase: thiM (C820_000228).
* L-Methionine => S-Adenosyl-L-methionine. Orthophosphate + Diphosphate + S-Adenosyl-L-methionine <=> ATP + L-Methionine + H2O (R00177, EC 2.5.1.6). Catalysed by S-adenosylmethionine synthetase: metK (C820_001053).
* Nicotinate => Nicotinate D-ribonucleotide. Nicotinate D-ribonucleotide + Diphosphate + ADP + Orthophosphate <=> Nicotinate + 5-Phospho-alpha-D-ribose 1-diphosphate + ATP + H2O + H+ (R01724, EC 6.3.4.21). Catalysed by nicotinate phosphoribosyltransferase: pncB2 (C820_000295).
* Cob(I)alamin => Cobamide coenzyme. ATP + Cob(I)alamin <=> Triphosphate + Cobamide coenzyme (R01492, EC 2.5.1.17). Catalysed by cob(I)alamin adenosyltransferase: C820_000086, cobO_2.
* L-Cysteine => [Enzyme]-S-sulfanylcysteine. [Enzyme]-cysteine + L-Cysteine <=> [Enzyme]-S-sulfanylcysteine + L-Alanine (R07460, EC 2.8.1.7). Catalysed by cysteine desulfurase: iscS_1 (C820_000884), iscS_2 (C820_001675).
* 7,8-Dihydrobiopterin => Tetrahydrobiopterin. Tetrahydrobiopterin + NADP+ <=> 7,8-Dihydrobiopterin + NADPH + H+ (R11765, EC 1.5.1.3). Catalysed by dihydrofolate reductase: dfrA.
* THF-polyglutamate <=> THF-polyglutamate. ATP + THF-polyglutamate(n) + L-Glutamate <=> ADP + Orthophosphate + THF-polyglutamate(n+1) (R04241, EC 6.3.2.17). Catalysed by dihydrofolate synthase / folylpolyglutamate synthase: fpgS.

This pathway is Biosynthesis of cofactors - Clostridium sp. MD294.
KEGG pathway clod01240
Class: Pathway map

Modules complete in this genome:
* C1-unit interconversion, prokaryotes (M00140)
* Coenzyme A biosynthesis, pantothenate => CoA (M00120)
* Cobalamin biosynthesis, cobyrinate a,c-diamide => cobalamin (M00122)
